Eicosanoid metabolism in Homo sapiens
Subsystem of blankName (saracardoso/Metabolic_Models), a genome-scale metabolic model of Homo sapiens. It holds 30 reactions and 32 genes.

1. MAR08545, EC 1.13.11.-
   arachidonate + O2 => 12(R)-HPETE  (cytosol)
   Genes: ALOX12B

2. MAR08546
   (13E)-11alpha-hydroxy-9,15-dioxoprost-13-enoate + H+ + NADPH <=> NADP+ + prostaglandin E1  (cytosol)
   Genes: DHRS4 or CBR1 or CBR3

3. MAR08547
   H2O + leukotriene C4 => glycine + leukotriene F4  (cytosol) Closed in the default model.

4. MAR08552
   H2O + LTD4 <=> glycine + leukotriene E4  (cytosol)

5. MAR08549
   H2O + leukotriene F4 <=> glutamate + leukotriene E4  (cytosol)

6. MAR08550, EC 4.4.1.20
   GSH + leukotriene A4 => leukotriene C4  (endoplasmic reticulum)
   Genes: LTC4S Closed in the default model.

7. MAR08548, EC 2.3.2.2
   H2O + leukotriene C4 => glutamate + LTD4  (endoplasmic reticulum)
   Genes: GGT5 or GGT1 or GGTLC2 or GGT7 or GGT2P or GGTLC1 or GGT6 Closed in the default model.

8. MAR08554, EC 1.14.14.1
   arachidonate + H+ + NADPH + O2 => 12-hydroxy-arachidonate + H2O + NADP+  (endoplasmic reticulum)
   Genes: CYP2F1

9. MAR08555, EC 1.14.14.1
   arachidonate + H+ + NADPH + O2 => 18-hydroxy-arachidonate + H2O + NADP+  (endoplasmic reticulum)
   Genes: CYP4F8

10. MAR08556, EC 1.14.14.1
   arachidonate + H+ + NADPH + O2 => 10-HETE + H2O + NADP+  (endoplasmic reticulum)
   Genes: CYP4F12

11. MAR08557, EC 1.14.99.1
   arachidonate + H+ + NADPH + 2 O2 => H2O + NADP+ + prostaglandin H2  (cytosol)
   Genes: PTGS2 or PTGS1 Closed in the default model.

12. MAR08558, EC 1.14.99.1
   arachidonate + H+ + NADPH + 2 O2 => H2O + NADP+ + prostaglandin H2  (endoplasmic reticulum)
   Genes: PTGS2 or PTGS1 Closed in the default model.

13. MAR08559, EC 5.3.99.2
   prostaglandin D2 => prostaglandin H2  (endoplasmic reticulum)
   Genes: PTGDS or HPGDS Closed in the default model.

14. MAR08560, EC 5.3.99.3
   prostaglandin E2 => prostaglandin H2  (endoplasmic reticulum)
   Genes: PTGES3 or PTGES2 or PTGES Closed in the default model.

15. MAR08561
   20-OH-LTB4 + O2 => 20-COOH-LTB4 + H+ + H2O  (endoplasmic reticulum) Closed in the default model.

16. Cytochrome P450 Leukotriene B4 (MAR01575)
   20-OH-LTB4 + NADPH + 1.5 O2 => 20-COOH-LTB4 + 2 H2O + NADP+  (endoplasmic reticulum)
   Evidence: PMID 11160764, 2172735, 3001504 Closed in the default model.

17. RE2078M (MAR03016)
   prostaglandin E2 => H2O + prostaglandin A2  (mitochondria)
   Evidence: PMID 10200320, 234423 Closed in the default model.

18. Long-Chain-Fatty-Acid- Coenzyme A Ligase (MAR03801), EC 6.2.1.3
   6,7-dihydro-5-oxo-12-epi-LTB4 + ATP + CoA => 5-oxo-12(R)-hydroxy-eicosa-(8E,10E,14Z)-trienoyl-CoA + AMP + PPi  (mitochondria)
   Genes: ACSL4 or ACSL3 or ACSL1 or ACSL6 or ACSL5
   Evidence: PMID 9784915 Closed in the default model.

19. Long-Chain-Fatty-Acid- Coenzyme A Ligase (MAR03803), EC 6.2.1.3
   6,7-dihydro-5-oxo-12-epi-LTB4 + ATP + CoA => 5-oxo-12(R)-hydroxy-eicosa-(8E,10E,14Z)-trienoyl-CoA + AMP + PPi  (endoplasmic reticulum)
   Genes: ACSL4 or ACSL3 or SLC27A2 or ACSL1 or ACSL6 or ACSL5
   Evidence: PMID 9784915 Closed in the default model.

20. Long-Chain-Fatty-Acid- Coenzyme A Ligase (MAR03805), EC 6.2.1.3
   6,7-dihydro-5-oxo-12-epi-LTB4 + ATP + CoA <=> 5-oxo-12(R)-hydroxy-eicosa-(8E,10E,14Z)-trienoyl-CoA + AMP + PPi  (peroxisome)
   Genes: ACSL4 or ACSL3 or SLC27A2 or ACSL1 or ACSL6 or ACSL5
   Evidence: PMID 9784915

21. RE3421R (MAR03836)
   prostaglandin J2 => delta-12-prostaglandin J2  (endoplasmic reticulum)
   Evidence: PMID 11786541, 8521498 Closed in the default model.

22. Leukotriene-B4 20-Monooxygenase (MAR03840), EC 1.14.13.30
   10,11-dihydro-12-epi-LTB4 + H+ + NADPH + O2 => 20-OH-10,11-dihydro-LTB4 + H2O + NADP+  (cytosol)
   Evidence: PMID 8244977, 9862787

23. Leukotriene-B4 20-Monooxygenase (MAR03842), EC 1.14.13.30
   H+ + NADPH + O2 + 10,11-dihydro-12-epi-LTB4 => 20-OH-10,11-dihydro-LTB4 + H2O + NADP+  (endoplasmic reticulum)
   Genes: CYP4F22 or CYP4F2 or CYP4F3
   Evidence: PMID 8244977, 9862787 Closed in the default model.

24. Long-Chain-Fatty-Acid- Coenzyme A Ligase (MAR03846), EC 6.2.1.3
   10,11-dihydro-12-epi-LTB4 + ATP + CoA <=> 10,11-dihydro-LTB4-CoA + AMP + PPi  (mitochondria)
   Genes: ACSL4 or ACSL3 or ACSL1 or ACSL6 or ACSL5
   Evidence: PMID 9784915

25. Long-Chain-Fatty-Acid- Coenzyme A Ligase (MAR03872), EC 6.2.1.3
   ATP + CoA + 10,11-dihydro-12-epi-LTB4 => 10,11-dihydro-LTB4-CoA + AMP + PPi  (endoplasmic reticulum)
   Genes: ACSL4 or ACSL3 or SLC27A2 or ACSL1 or ACSL6 or ACSL5
   Evidence: PMID 9784915 Closed in the default model.

26. Long-Chain-Fatty-Acid- Coenzyme A Ligase (MAR03874), EC 6.2.1.3
   10,11-dihydro-12-epi-LTB4 + ATP + CoA <=> 10,11-dihydro-LTB4-CoA + AMP + PPi  (peroxisome)
   Genes: ACSL4 or ACSL3 or SLC27A2 or ACSL1 or ACSL6 or ACSL5
   Evidence: PMID 9784915

27. RE3452C (MAR03880)
   3 arachidonate + 5 H+ + 5 O2- => 3 12-peroxy-(5Z,8Z,10E,14Z)-eicosatetraenoate + 4 H2O  (cytosol)
   Evidence: PMID 2123555

28. RE3490C (MAR03898), EC 3.1.2.2
   15(S)-HPETE => 15(S)-HEPE + H2O  (cytosol)
   Evidence: PMID 11034610 Closed in the default model.

29. Formation of 15-Keto-Prostaglandin F2A (MAR09934), EC 1.1.1.141, 1.1.1.196
   NAD+ + prostaglandin F2alpha <=> H+ + NADH + 15-Keto-Prostaglandin F2A  (cytosol)
   Genes: HPGD
   Evidence: PMID 21962087

30. Formation of Thromboxane B2 (MAR10406)
   H2O + thromboxane A2 <=> thromboxane B2  (cytosol)
   Evidence: PMID 21962087

Genes: ALOX12B, DHRS4, CBR1, CBR3, GGT5, GGT1, GGTLC2, GGT7, GGT2P, GGTLC1, GGT6, LTC4S, CYP2F1, CYP4F8, CYP4F12, PTGS2, PTGS1, PTGDS, HPGDS, PTGES3, PTGES2, PTGES, ACSL4, ACSL3, ACSL1, ACSL6, ACSL5, SLC27A2, CYP4F22, CYP4F2, CYP4F3, HPGD